A KEGG organism pathway
Organism: Xanthomonas campestris pv. campestris 8004 (Prokaryotes > Bacteria > other Gammaproteobacteria > Xanthomonas)
The steps and any description are KEGG's general ones. This genome's genes are matched to them by orthology.

Reaction sequence 1
Step 1: Nitrate => Nitrite. Nitrite + Acceptor + H2O <=> Nitrate + Reduced acceptor (R00798, EC 1.7.99.-). Catalysed by assimilatory nitrate reductase catalytic subunit: XC_2175.
Step 2: Nitrite => Ammonia. Ammonia + 3 NAD+ + 2 H2O <=> Nitrite + 3 NADH + 3 H+ (R00787, EC 1.7.1.4). Catalysed by nitrite reductase [NAD(P)H] small subunit: XC_2176; nitrite reductase [NAD(P)H] large subunit: XC_2177. Alternatively: Ammonia + 3 NADP+ + 2 H2O <=> Nitrite + 3 NADPH + 3 H+ (R00789, EC 1.7.1.4). Catalysed by nitrite reductase [NAD(P)H] small subunit: XC_2176; nitrite reductase [NAD(P)H] large subunit: XC_2177.

This pathway is Nitrogen cycle - Xanthomonas campestris pv. campestris 8004.
KEGG pathway xcb01310
Class: Pathway map

Modules complete in this genome
Assimilatory nitrate reduction, nitrate => ammonia (M00531)
